output_orthofinder_from_HS (PaulineGHG/aucomana): pentose phosphate pathway (oxidative branch) I
Organism: an organism or community that the file does not name
3 reactions and 3 genes.

1. glucose-6-phosphate 1-dehydrogenase
   D-glucopyranose 6-phosphate + NADP+ -> 6-phospho D-glucono-1,5-lactone + NADPH + H+  (cytosol)
   Genes: EC042_2019

2. 6-phosphogluconolactonase
   6-phospho D-glucono-1,5-lactone + H2O -> H+ + D-gluconate 6-phosphate  (cytosol)
   Genes: EC042_0786

3. 6-phosphogluconate dehydrogenase, decarboxylating
   D-gluconate 6-phosphate + NADP+ -> D-ribulose 5-phosphate + CO2 + NADPH  (cytosol)
   Genes: EC042_2272